# Glycerophospholipid metabolism - Mycolicibacterium smegmatis INHR1
KEGG pathway msn00564
Organism: Mycolicibacterium smegmatis INHR1 (Prokaryotes > Bacteria > Actinomycetota > Mycolicibacterium)
Projected from a reference pathway through KEGG orthologs, so not all of it need apply to this organism.
Class: Metabolism > Lipid metabolism

## Phosphatidylethanolamine (PE) biosynthesis, PA => PS => PE (module M00093, complete in this genome)
1) Phosphatidate => CDP-diacylglycerol. CTP + Phosphatidate <=> Diphosphate + CDP-diacylglycerol (R01799, EC 2.7.7.41). Catalysed by phosphatidate cytidylyltransferase: LI99_12655.
2) CDP-diacylglycerol => Phosphatidylserine. CDP-diacylglycerol + L-Serine <=> CMP + Phosphatidylserine (R01800, EC 2.7.8.8). Catalysed by CDP-diacylglycerol---serine O-phosphatidyltransferase: LI99_04275.
3) Phosphatidylserine => Phosphatidylethanolamine. Phosphatidylserine <=> Phosphatidylethanolamine + CO2 (R02055, EC 4.1.1.65). Catalysed by phosphatidylserine decarboxylase: LI99_04280.

## Further reactions
  1,2-Diacyl-sn-glycerol => Phosphatidate. ATP + 1,2-Diacyl-sn-glycerol <=> ADP + Phosphatidate (R02240, EC 2.7.1.107). Catalysed by diacylglycerol kinase (ATP): LI99_21490.
  sn-Glycero-3-phosphocholine => sn-Glycerol 3-phosphate + Choline. sn-Glycero-3-phosphocholine + H2O <=> Choline + sn-Glycerol 3-phosphate (R01030, EC 3.1.4.46). Catalysed by glycerophosphoryl diester phosphodiesterase: LI99_31760.
  sn-Glycerol 3-phosphate <=> Glycerone phosphate. sn-Glycerol 3-phosphate + NAD+ <=> Glycerone phosphate + NADH + H+ (R00842, EC 1.1.1.94). Catalysed by glycerol-3-phosphate dehydrogenase (NAD(P)+): LI99_05675, LI99_11900.
  1-Acyl-sn-glycerol 3-phosphate => Phosphatidate. Phosphatidate + CoA <=> 1-Acyl-sn-glycerol 3-phosphate + Acyl-CoA (R02241, EC 2.3.1.51). Catalysed by 1-acyl-sn-glycerol-3-phosphate acyltransferase: LI99_21065.
  sn-Glycerol 3-phosphate <=> Glycerone phosphate. sn-Glycerol 3-phosphate + NADP+ <=> Glycerone phosphate + NADPH + H+ (R00844, EC 1.1.1.94). Catalysed by glycerol-3-phosphate dehydrogenase (NAD(P)+): LI99_05675, LI99_11900.
  sn-Glycerol 3-phosphate <=> Glycerone phosphate. sn-Glycerol 3-phosphate + FAD <=> Glycerone phosphate + FADH2 (R00848, EC 1.1.5.3). Catalysed by glycerol-3-phosphate dehydrogenase: LI99_08675, LI99_21475, LI99_33405.
  sn-Glycerol 3-phosphate => 1-Acyl-sn-glycerol 3-phosphate. sn-Glycerol 3-phosphate + Acyl-CoA <=> 1-Acyl-sn-glycerol 3-phosphate + CoA (R00851, EC 2.3.1.15). Catalysed by glycerol-3-phosphate O-acyltransferase: LI99_23260.
  Ethanolamine <=> Acetaldehyde. Ethanolamine <=> Acetaldehyde + Ammonia (R00749, EC 4.3.1.7). Catalysed by ethanolamine ammonia-lyase large subunit: LI99_07760; ethanolamine ammonia-lyase small subunit: LI99_07765.
  sn-Glycero-3-phosphoethanolamine => Ethanolamine + sn-Glycerol 3-phosphate. sn-Glycero-3-phosphoethanolamine + H2O <=> Ethanolamine + sn-Glycerol 3-phosphate (R01470, EC 3.1.4.46). Catalysed by glycerophosphoryl diester phosphodiesterase: LI99_31760.
  CDP-diacylglycerol => Phosphatidylglycerophosphate. CDP-diacylglycerol + sn-Glycerol 3-phosphate <=> CMP + Phosphatidylglycerophosphate (R01801, EC 2.7.8.5). Catalysed by CDP-diacylglycerol---glycerol-3-phosphate 3-phosphatidyltransferase: LI99_13395.
  CDP-diacylglycerol + Phosphatidylglycerol => Cardiolipin. Phosphatidylglycerol + CDP-diacylglycerol <=> Cardiolipin + CMP (R02030, EC 2.7.8.41). Catalysed by cardiolipin synthase (CMP-forming): LI99_18165.

## Modules complete in this genome
  Phosphatidylethanolamine (PE) biosynthesis, PA => PS => PE (M00093)
